A KEGG organism pathway
Organism: Micavibrio aeruginosavorus ARL-13 (Prokaryotes > Bacteria > Bdellovibrionota > Micavibrio)
Derived from the reference map by orthology, which does not show that the pathway is active here.

## Reactions
Catechol => 2-Hydroxymuconate semialdehyde. Catechol + Oxygen <=> 2-Hydroxymuconate semialdehyde (R00816, EC 1.13.11.2). Catalysed by catechol 2,3-dioxygenase: MICA_1707.
2-Hydroxymuconate <=> gamma-Oxalocrotonate (R03966, EC 5.3.2.6). Catalysed by 4-oxalocrotonate tautomerase: xylH (MICA_1922).
4-Methylcatechol => 2-Hydroxy-5-methyl-cis,cis-muconic semialdehyde. 4-Methylcatechol + Oxygen <=> 2-Hydroxy-5-methyl-cis,cis-muconic semialdehyde (R05295, EC 1.13.11.2). Catalysed by catechol 2,3-dioxygenase: MICA_1707.
2-Hydroxy-5-methyl-cis,cis-muconate <=> 2-Oxo-5-methyl-cis-muconate (R05389, EC 5.3.2.6). Catalysed by 4-oxalocrotonate tautomerase: xylH.
2,3-Dihydroxytoluene => 2-Hydroxy-6-keto-2,4-heptadienoate. 2,3-Dihydroxytoluene + Oxygen <=> 2-Hydroxy-6-keto-2,4-heptadienoate (R04089, EC 1.13.11.2). Catalysed by catechol 2,3-dioxygenase: MICA_1707.
3-Vinylcatechol => 2-Hydroxy-6-oxoocta-2,4,7-trienoate. 3-Vinylcatechol + Oxygen <=> 2-Hydroxy-6-oxoocta-2,4,7-trienoate (R05404, EC 1.13.11.2). Catalysed by catechol 2,3-dioxygenase: MICA_1707.

The pathway described above: Degradation of aromatic compounds - Micavibrio aeruginosavorus ARL-13
KEGG pathway mai01220
Class: Pathway map

Microorganisms are known to be capable of degrading diverse chemical substances including man-made chemicals in the environment that are mostly aromatic compounds. This diagram illustrates combination patterns of reaction modules for biodegradation of aromatic compounds, consisting of three main types of ring dihydroxylation modules, followed by meta- or ortho-cleavage modules, together with an optional preprocessing module for converting methyl group to carboxyl group on the aromatic ring.
